One subsystem of Methylocystis_spSB2 (SergioBordel/ModelsMethanotrophs), a genome-scale metabolic model of an organism or community that the file does not name: 39 reactions and 27 genes.
The model file names no subsystems; reactions are grouped by the subsystem or pathway that their identifiers have in BiGG, VMH, KEGG or MetaCyc, so a group may be only a fragment of its pathway.

reaction | equation | compartment | EC | gene rule | PMID
Uroporphyrinogen I carboxy-lyase | 4 H+ + UroporphyrinogenI <-> 4 CO2 + CoproporphyrinogenI | cytosol_0 | 4.1.1.37 | 6666666.375241.peg.3235 | -
cobalt-precorrin-4 methyltransferase | S-Adenosyl-L-methionine + Cobalt-precorrin 4 <-> S-Adenosyl-homocysteine + H+ + Cobalt-precorrin 5 | cytosol_0 | 2.1.1.133 | - | -
S-adenosyl-L-methionine:precorrin-4 C11 methyltransferase | S-Adenosyl-L-methionine + Precorrin 4 <-> S-Adenosyl-homocysteine + H+ + Precorrin 5 | cytosol_0 | 2.1.1.133 | - | -
S adenosyl L methionine magnesium protoporphyrin IX O methyltransferase | S-Adenosyl-L-methionine + Mg-protoporphyrin IX <-> S-Adenosyl-homocysteine + Mg-Protoporphyrin IX 13-monomethyl ester | cytosol_0 | 2.1.1.11 | 6666666.375241.peg.3492 | -
magnesium protoporphyrin IX 13 monomethyl ester NADPH oxygen oxidoreductase hydroxylating | NADPH + O2 + H+ + Mg-Protoporphyrin IX 13-monomethyl ester -> H2O + NADP + 13(1)-Hydroxy-Mg-protoporphyrin IX 13-monomethyl ester | cytosol_0 | 1.14.13.81 | 6666666.375241.peg.3486 | -
magnesium protoporphyrin IX 13 monomethyl ester NADPH oxygen oxidoreductase hydroxylating | NADPH + O2 + H+ + 13(1)-Hydroxy-Mg-protoporphyrin IX 13-monomethyl ester -> 2 H2O + NADP + 13(1)-Oxo-Mg-protoporphyrin IX 13-monomethyl ester | cytosol_0 | 1.14.13.81 | 6666666.375241.peg.3486 | -
magnesium protoporphyrin IX 13 monomethyl ester NADPH oxygen oxidoreductase hydroxylating | NADPH + O2 + 13(1)-Oxo-Mg-protoporphyrin IX 13-monomethyl ester -> 2 H2O + NADP + Divinylprotochlorophyllide | cytosol_0 | 1.14.13.81 | 6666666.375241.peg.3486 | -
rxn04158 | 2 H+ + Divinylprotochlorophyllide <-> Protochlorophyllide | cytosol_0 | - | 6666666.375241.peg.3516 | -
ATP dependent ferredoxin protochlorophyllide a 7 8 oxidoreductase | H2O + ATP + H+ + Protochlorophyllide <-> ADP + Phosphate + Chlorophyllide | cytosol_0 | 1.18.-.-, 1.3.7.7 | 6666666.375241.peg.3496 or 6666666.375241.peg.3495 or 6666666.375241.peg.3493 | -
chlorophyllide-a:phytyl-diphosphate phytyltransferase | H+ + Chlorophyllide + Phytyl diphosphate <-> PPi + Chlorophyll a | cytosol_0 | 2.5.1.62 | 6666666.375241.peg.3500 | -
5 aminolevulinate hydro lyase adding 5 aminolevulinate and cyclizing porphobilinogen forming | 2 5-Aminolevulinate -> 2 H2O + H+ + Porphobilinogen | cytosol_0 | 4.2.1.24 | 6666666.375241.peg.687 | -
porphobilinogen 4 2 carboxyethyl 3 carboxymethylpyrrol 2 ylmethyltransferase hydrolysing | H2O + 4 Porphobilinogen -> 4 NH3 + Hydroxymethylbilane | cytosol_0 | 2.5.1.61, 4.3.1.8 | - | -
Hydroxymethylbilane hydro-lyase(cyclizing) | Hydroxymethylbilane <-> H2O + UroporphyrinogenIII | cytosol_0 | 4.2.1.75 | 6666666.375241.peg.2990 | -
Uroporphyrinogen-III carboxy-lyase | 4 H+ + UroporphyrinogenIII <-> 4 CO2 + CoproporphyrinogenIII | cytosol_0 | 4.1.1.37 | 6666666.375241.peg.3235 | -
coproporphyrinogen III S adenosyl L methionine oxidoreductasedecarboxylating | 2 S-Adenosyl-L-methionine + CoproporphyrinogenIII <-> 2 CO2 + 2 L-Methionine + ProtoporphyrinogenIX + 2 5'-Deoxyadenosine | cytosol_0 | 1.3.98.3, 1.3.99.22 | - | -
Coproporphyrinogen:oxygen oxidoreductase(decarboxylating) | O2 + 2 H+ + CoproporphyrinogenIII <-> 2 H2O + 2 CO2 + ProtoporphyrinogenIX | cytosol_0 | 1.3.3.3 | 6666666.375241.peg.2155 | -
Protoporphyrinogen-IX:oxygen oxidoreductase | 3 O2 + 2 ProtoporphyrinogenIX -> 6 H2O + 2 Protoporphyrin | cytosol_0 | 1.3.3.4 | - | -
protoheme ferro lyase protoporphyrin forming | Protoporphyrin + Fe2+ <-> Heme + 2 H+ | cytosol_0 | 4.99.1.1 | 6666666.375241.peg.2413 | -
protoheme IX farnesyltransferase | H2O + Heme + Farnesyldiphosphate <-> PPi + H+ + hemeO | cytosol_0 | 2.5.1.- | 6666666.375241.peg.260 | -
Magnesium protoporphyrin IX chelatase | H2O + ATP + Mg + Protoporphyrin <-> ADP + Phosphate + 3 H+ + Mg-protoporphyrin IX | cytosol_0 | 6.6.1.1 | 6666666.375241.peg.3512 or 6666666.375241.peg.3494 or 6666666.375241.peg.3513 | -
L-threonine-O-3-phosphate carboxy-lyase | H+ + L-Threonine phosphate -> CO2 + (R)-1-Aminopropan-2-yl phosphate | cytosol_0 | 4.1.1.81 | 6666666.375241.peg.3207 | -
adenosylcobyric acid:(R)-1-aminopropan-2-yl phosphate ligase | ATP + (R)-1-Aminopropan-2-yl phosphate + Adenosylcobyric acid <-> ADP + Phosphate + H+ + Adenosyl cobinamide phosphate | cytosol_0 | 6.3.1.10 | 6666666.375241.peg.2289 | -
Adenosyl cobinamide phosphate guanyltransferase | GTP + Adenosyl cobinamide phosphate <-> PPi + H+ + Adenosylcobinamide-GDP | cytosol_0 | 2.7.7.62 | - | -
Adenosylcobalamin 5'-phosphate synthase | alpha-Ribazole + Adenosylcobinamide-GDP <-> H+ + GMP + Calomide | cytosol_0 | 2.7.8.26 | - | -
rxn04413 | GTP + Adenosyl cobinamide <-> GDP + H+ + Adenosyl cobinamide phosphate | cytosol_0 | 2.7.1.156 | - | -
precorrin-8X methylmutase | 2 H+ + Cobalt-precorrin 8 <-> Cobyrinate | cytosol_0 | 5.4.1.2, 5.4.99.60 | 6666666.375241.peg.3106 | -
cobyrinate L glutamine amido ligase ADP forming | 2 H2O + 2 ATP + 2 L-Glutamine + Cobyrinate <-> 2 ADP + 2 Phosphate + 2 L-Glutamate + 2 H+ + Cob(II)yrinate diamide | cytosol_0 | 6.3.5.11 | - | -
L-Glutamate:tRNA(Glu) ligase (AMP-forming) | ATP + L-Glutamate + tRNA-Glu -> PPi + AMP + H+ + L-Glutamyl-tRNA-Glu | cytosol_0 | 6.1.1.17, 6.1.1.24 | 6666666.375241.peg.2219 | -
adenosylcobyric acid synthase (glutamine-hydrolysing) | 4 H2O + 4 ATP + 4 L-Glutamine + Adenosyl cobyrinate diamide <-> 4 ADP + 4 Phosphate + 4 L-Glutamate + 4 H+ + Adenosylcobyric acid | cytosol_0 | 6.3.5.10 | 6666666.375241.peg.3208 | -
adenosylcobyric acid:(R)-1-aminopropan-2-ol ligase (ADP-forming) | ATP + 1-Aminopropan-2-ol + Adenosylcobyric acid <-> ADP + Phosphate + H+ + Adenosyl cobinamide | cytosol_0 | 6.3.1.10 | - | -
ATP:cobinamide Cobeta-adenosyltransferase | ATP + H+ + Cobinamide <-> Triphosphate + Adenosyl cobinamide | cytosol_0 | 2.5.1.17 | 6666666.375241.peg.1568 | -
ATP:cob(I)yrinic acid-a,c-diamide Cobeta-adenosyltransferase | ATP + H+ + Cob(I)yrinate diamide <-> Triphosphate + Adenosyl cobyrinate diamide | cytosol_0 | 2.5.1.17 | 6666666.375241.peg.1568 | -
hydrogenobyrinic acid a c diamide cobalt cobalt ligase ADP forming | H2O + ATP + Co2+ + Hydrogenobyrinate diamide <-> ADP + Phosphate + 2 H+ + Cob(II)yrinate diamide | cytosol_0 | 6.6.1.2 | 6666666.375241.peg.107 or 6666666.375241.peg.105 or 6666666.375241.peg.1084 | -
cob(II)yrinic acid-a,c-diamide:FMN oxidoreductase | FMNH2 + 2 Cob(II)yrinate diamide <-> FMN + 3 H+ + 2 Cob(I)yrinate diamide | cytosol_0 | 1.16.8.1 | 6666666.375241.peg.3206 | -
Nicotinate nucleotide dimethylbenzimidazole phospho D ribosyltransferase | Nicotinate ribonucleotide + Dimethylbenzimidazole <-> H+ + Niacin + alpha-Ribazole 5'-phosphate | cytosol_0 | 2.4.2.21 | 6666666.375241.peg.2351 | -
alpha-ribazole 5-phosphate phosphatase | H2O + alpha-Ribazole 5'-phosphate -> Phosphate + alpha-Ribazole | cytosol_0 | 3.1.3.73 | - | -
S-Adenosyl-L-methionine:uroporphyrin-III C-methyltransferase | 2 H+ + Siroheme <-> Sirohydrochlorin + Fe2+ | cytosol_0 | 4.99.1.4 | - | -
Precorrin 8X 11,12-methylmutase | 3 H+ + Precorrin 8 <-> Hydrogenobyrinate | cytosol_0 | 5.4.1.2, 5.4.99.61 | 6666666.375241.peg.3106 | -
S-Adenosyl-L-methionine:uroporphyrin-III C-methyltransferase | NAD + Precorrin 2 -> NADH + 2 H+ + Sirohydrochlorin | cytosol_0 | 1.3.1.76 | - | -

Subsystem: Porphyrin and chlorophyll metabolism